filtered-Reactions.tbl (DriesClose/Validation-PaRMMoSaHN): L-arginine degradation VI (arginase 2 pathway)
Organism: an organism or community that the file does not name
5 reactions and 1 gene.

1. trans-4-Hydroxy-L-proline:NAD+ 5-oxidoreductase, EC 1.5.1.2
   NAD + trans-4-Hydroxy-L-proline → 2 H+ + NADH + 3-Hydroxy-L-1-pyrroline-5-carboxylate  (cytosol)
   Genes: NOEMGP_17880

2. trans-4-Hydroxy-L-proline:NADP+ 5-oxidoreductase, EC 1.5.1.2
   NADP + trans-4-Hydroxy-L-proline → 2 H+ + NADPH + 3-Hydroxy-L-1-pyrroline-5-carboxylate  (cytosol)
   Genes: NOEMGP_17880

3. L-Proline:NAD+ 5-oxidoreductase, EC 1.5.1.2
   2 H+ + NADH + 1-Pyrroline-5-carboxylate → NAD + L-Proline  (cytosol)
   Genes: NOEMGP_17880

4. proline oxidase, EC 1.5.1.2
   L-Proline + Ubiquinone-8 → H+ + 1-Pyrroline-5-carboxylate + Ubiquinol-8  (cytosol)
   Genes: NOEMGP_17880

5. L-Proline:NADP+ 5-oxidoreductase, EC 1.5.1.2
   2 H+ + NADPH + 1-Pyrroline-5-carboxylate → NADP + L-Proline  (cytosol)
   Genes: NOEMGP_17880